Methane metabolism in Corynebacterium jeikeium
Subsystem of 38289.55 (emmamglass/PATHGENN), a genome-scale metabolic model of Corynebacterium jeikeium. It holds 9 reactions and 9 genes.
The model file names no subsystems; reactions are grouped by the subsystem or pathway that their identifiers have in BiGG, VMH, KEGG or MetaCyc, so a group may be only a fragment of its pathway.
The model names genes by KEGG entries, such as nsd:BST91_05265. These are probably homologs, not this organism's own genes.

reaction | equation | compartment | EC | gene rule | PMID
rxn03126_c: Coenzyme B:coenzyme M:methanophenazine oxidoreductase | CoM-S-S-CoB + Dihydromethanophenazine ⇌ HTP + Methanophenazine + CoM | cytosol | 1.8.98.1 | nsd:BST91_05265 | -
rxn31335_c: Fructose-Bisphosphate Aldolase, Putative | Glycerone-phosphate + Glyceraldehyde3-phosphate ⇌ D-fructose-1,6-bisphosphate | cytosol | 4.1.2.13 | coa:DR71_876 | -
rxn34257_c: Phosphofructokinase | ATP + D-fructose-6-phosphate ⇌ ADP + H+ + D-fructose-1,6-bisphosphate | cytosol | 2.7.1.11 | coa:DR71_1908 | -
rxn31218_c: Fructose-1,6-Bisphosphatase, Putative / D-Fructose-1,6-Bisphosphate 1-Phosphohydrolase, Putative / Fbpase, Putative | H2O + D-fructose-1,6-bisphosphate ⇌ Phosphate + D-fructose-6-phosphate | cytosol | 3.1.3.11 | coa:DR71_489 | -
rxn01160_c: Methylamine:L-glutamate N-methyltransferase | Methanamine + L-Glutamate ⇌ N-Methyl-L-glutamate + NH3 | cytosol | 2.1.1.21 | svo:SVI_3467 | -
rxn15964_c: 5,10-methylenetetrahydromethanopterin:glycine hydroxymethyltransferase | H4MPT + L-Serine ⇌ H2O + Glycine + 5,10-Methylenetetrahydromethanopterin | cytosol | 2.1.2.-, 2.1.2.1 | coa:DR71_503 | -
rxn03085_c: 5,10-Methylenetetrahydromethanopterin:coenzyme-F420 oxidoreductase | Reduced coenzyme F420 + 5,10-Methylenetetrahydromethanopterin ⇌ Coenzyme F420 + 5-Methyl-H4MPT + H+ | cytosol | 1.5.98.2, 1.5.99.11 | hah:Halar_1772 | -
rxn06299_c: Hydrogen:Coenzyme F420 Oxidoreductase | H+ + Coenzyme F420 + H2 ⇌ Reduced coenzyme F420 | cytosol | 1.12.98.1 | metf:CFE53_03465 | -
rxn16235_c: (2S)-Lactyl-2-Diphospho-5'-Guanosine:7,8-Didemethyl-8-Hydroxy-5-Deazariboflavin Lactylphosphotransferase | 7,8-didemethyl-8-hydroxy-5-deazariboflavin + lactyl-(2)-diphospho-(5')-guanosine → 10-[(2S,3S,4R)-5-{[(1S)-1-carboxylatoethyl phosphonato]oxy}-2,3,4-trihydroxypentyl]-8-hydroxy- 2,4-dioxo-2H,3H,4H,10H-pyrimido[4,5-b]quinolin-3-ide + H+ + GMP | cytosol | 2.7.8.28 | cwo:Cwoe_4149 | -